lb-wt_stationary_phaseContext_Model (extrevaro/e-merlin): Aromatic Compounds Degradation, Nicotinic acid pathway
Organism: Pseudomonas putida KT2440
5 reactions and 6 genes.
The model file names no subsystems; reactions are grouped by the subsystem or pathway that their identifiers have in BiGG, VMH, KEGG or MetaCyc, so a group may be only a fragment of its pathway.

1. Nicotinic acid 6 Hydroxylase
   0.5 O2 + Nicotinate => 6-Hydroxynicotinate  (cytosol)
   Genes: PP_3947 and PP_3948

2. 6 hydroxynicotinic acid monooxygenase, EC 1.14.13.114
   6-Hydroxynicotinate + 2 H+ + O2 + Nicotinamide adenine dinucleotide - reduced => CO2 + 2,5-Dihydroxypyridine + H2O + Nicotinamide adenine dinucleotide  (cytosol)
   Genes: PP_3944

3. N Formyl maleate deformylase, EC 3.5.1.106
   H2O + N-Formyl maleamic acid => Formate + H+ + Maleamate  (cytosol)
   Genes: PP_3943

4. Pyrazinamidase, EC 3.5.1.107
   H2O + Maleamate => Maleate + Ammonium  (cytosol)
   Genes: PP_3941

5. Maleate cis trans isomerase, EC 5.2.1.1
   Maleate <=> Fumarate  (cytosol)
   Genes: PP_3942

Genes: PP_3942, PP_3947, PP_3948, PP_3943, PP_3941, PP_3944